Organism: Homo sapiens
Category: Metabolic

Reactions:
1. NADH + Dihydroxyacetone phosphate + Hydrogen Ion => NAD + Glycerol 3-phosphate; catalysed by Glycerol-3-phosphate dehydrogenase [NAD(+)], cytoplasmic (GPD1)
2. Stearoyl-CoA + Glycerol 3-phosphate => Coenzyme A + LPA(18:0/0:0); catalysed by Glycerol-3-phosphate acyltransferase 1, mitochondrial (GPAM)
3. LPA(18:0/0:0) + Myristoleoyl-CoA => Coenzyme A + PA(18:0/14:1(9Z)); catalysed by 1-acyl-sn-glycerol-3-phosphate acyltransferase alpha (AGPAT1)
4. Water + PA(18:0/14:1(9Z)) => DG(18:0/14:1(9Z)/0:0) + Phosphate; catalysed by Phosphatidate phosphatase LPIN1 (LPIN1)
5. Nervonoyl-CoA + DG(18:0/14:1(9Z)/0:0) => Coenzyme A + TG(18:0/14:1(9Z)/24:1(15Z)); catalysed by Diacylglycerol O-acyltransferase 1 (DGAT1)

Linked pathways:
Glycolysis via Dihydroxyacetone phosphate

Proteins:
Glycerol-3-phosphate acyltransferase 1, mitochondrial (GPAM, Q9HCL2); Glycerol-3-phosphate dehydrogenase [NAD(+)], cytoplasmic (GPD1, P21695); 1-acyl-sn-glycerol-3-phosphate acyltransferase alpha (AGPAT1, Q99943); Diacylglycerol O-acyltransferase 1 (DGAT1, O75907); Phosphatidate phosphatase LPIN1 (LPIN1, Q14693)

Metabolites:
Coenzyme A; DG(18:0/14:1(9Z)/0:0); Dihydroxyacetone phosphate; Glycerol 3-phosphate; Hydrogen Ion; LPA(18:0/0:0); Myristoleoyl-CoA; NAD; NADH; Nervonoyl-CoA; PA(18:0/14:1(9Z)); Phosphate; Stearoyl-CoA; TG(18:0/14:1(9Z)/24:1(15Z)); Water

Description:
A triglyceride (TG, triacylglycerol, TAG, or triacylglyceride) is an ester derived from glycerol and three fatty acids. Triglycerides are the main constituents of body fat in humans and other animals, as well as vegetable fat. They are also present in the blood to enable the bidirectional transference of adipose fat and blood glucose from the liver, and are a major component of human skin oils. (Wikipedia) De novo biosynthesis of triglycerides is also known as the phosphatidic acid pathway, and it is mainly associated with the liver and adipose tissue. All membrane-localized enzymes are coloured dark green in the image. First, dihydroxyacetone phosphate (or glycerone phosphate) from glycolysis is used by the cytosolic enzyme glycerol-3-phosphate dehydrogenase [NAD(+)] to synthesize sn-glycerol 3-phosphate. Second, the mitochondrial outer membrane enzyme glycerol-3-phosphate acyltransferase esterifies an acyl-group to the sn-1 position of sn-glycerol 3-phosphate to form 1-acyl-sn-glycerol 3-phosphate (lysophosphatidic acid or LPA). The next three steps are localized to the endoplasmic reticulum membrane. The enzyme 1-acyl-sn-glycerol-3-phosphate acyltransferase converts LPA into phosphatidic acid (1,2-diacyl-sn-glycerol 3-phosphate) by esterifying an acyl-group to the sn-2 position of the glycerol backbone. Next, magnesium-dependent phosphatidate phosphatase catalyzes the conversion of phosphatidic acid into diacylglycerol. Last, the enzyme diacylglycerol O-acyltransferase synthesizes triacylglycerol from diacylglycerol and a fatty acyl-CoA.

References:
PMID 18238778, PMID 21873652, PMID 16214399, PMID 8944226, PMID 24549054, PMID 7772607, PMID 14702039, PMID 17974005

Pathway: De Novo Triacylglycerol Biosynthesis TG(18:0/14:1(9Z)/24:1(15Z)) (SMP0018406, PW019281)